Pathway: Quorum sensing - Burkholderia thailandensis 2002721723
KEGG pathway btq02024
Organism: Burkholderia thailandensis 2002721723 (Prokaryotes > Bacteria > Betaproteobacteria > Burkholderia)
Projected from a reference pathway through KEGG orthologs, so not all of it need apply to this organism.
Class: Cellular Processes > Cellular community - prokaryotes

Quorum sensing (QS) is a regulatory system that allows bacteria to share information about cell density and adjust gene expression accordingly. All QS bacteria produce and release chemical signal molecules called autoinducers (AIs) that increase in concentration as a function of cell density. The most commonly studied AIs belong to one of the following three categories: acylated homoserine lactones, also referred to as AI-1, used by Gram-negative bacteria; peptide signals, used by Gram-positive bacteria; and AI-2, used by both Gram-negative and Gram-positive bacteria. QS can be divided into at least 4 steps: production of AIs by the bacterial cell; release of AIs, either actively or passively, into the surrounding environment; recognition of AIs by specific receptors; and leading to changes in gene regulation once they exceed a threshold concentration. The processes controlled by QS include virulence, competence, conjugation, antibiotic production, motility, sporulation, and biofilm formation.

Interactions and regulation (reference wiring, genes placed by orthology):
- Key: -> activation, -| inhibition, => induced expression, =| repressed expression, --- binding, -+- dissociation, ..> indirect effect, -/- lost interaction, ... state change.
- BTQ_4799 [rhlI]/BTQ_4512 [rhlI] is linked to BTQ_4797 [solR]/BTQ_4969 [solR] via N-Octanoyl-L-homoserine lactone
- BTQ_4797 [solR]/BTQ_4969 [solR] => BTQ_4799 [rhlI]/BTQ_4512 [rhlI]; BTQ_4090 [cciI]; BTQ_4091 [cciR]
- BTQ_4797 [solR]/BTQ_4969 [solR] ..> BTQ_4103 [zmpA]; BTQ_5135 [zmpB]
- BTQ_4090 [cciI] is linked to BTQ_4091 [cciR] via N-Hexanoyl-L-homoserine lactone
- BTQ_4091 [cciR] =| BTQ_4799 [rhlI]/BTQ_4512 [rhlI]; BTQ_4090 [cciI]; BTQ_4091 [cciR]
- BTQ_4091 [cciR] ..> BTQ_4103 [zmpA]; BTQ_5135 [zmpB]
- BTQ_766 [crp] => BTQ_709 [zur]
- BTQ_4797 [solR]/BTQ_4969 [solR] => BTQ_1151 [qsmR]
- BTQ_1151 [qsmR] => flhC; BTQ_2570 [flhD]/BTQ_3127 [flhD]

Genes:
- hfq (BTQ_1680): RNA chaperone Hfq [K03666]
- hfq (BTQ_1489): RNA chaperone Hfq [K03666]
- trpE (BTQ_2845): anthranilate synthase component I [K01657; EC 4.1.3.27]
- BTQ_2846: glutamine amidotransferase of anthranilate synthase/aminodeoxychorismate synthase family protein [K01658; EC 4.1.3.27]
- BTQ_5214: metallo-beta-lactamase superfamily protein [K20257; EC 3.1.2.32]
- BTQ_4799: autoinducer synthetase family protein [K13061; EC 2.3.1.184]
- BTQ_4512: autoinducer synthetase family protein [K13061; EC 2.3.1.184]
- BTQ_5163: alpha/beta hydrolase family protein [K18100; EC 2.4.1.-]
- BTQ_4365: alpha/beta hydrolase family protein [K18100; EC 2.4.1.-]
- BTQ_5162: glycosyltransferase family 28 N-terminal domain protein [K18101; EC 2.4.1.-]
- BTQ_4366: glycosyltransferase family 28 N-terminal domain protein [K18101; EC 2.4.1.-]
- BTQ_5160: rhamnosyltransferase family protein [K12990; EC 2.4.1.-]
- BTQ_4368: rhamnosyltransferase family protein [K12990; EC 2.4.1.-]
- BTQ_5118: peptidase M23 family protein [K08642; EC 3.4.24.-]
- BTQ_2638: 3-deoxy-7-phosphoheptulonate synthase [K01626; EC 2.5.1.54]
- BTQ_4412: 3-deoxy-7-phosphoheptulonate synthase [K01626; EC 2.5.1.54]
- BTQ_2570: flagellar transcriptional activator family protein [K02403]
- BTQ_3127: flagellar transcriptional activator family protein [K02403]
- flhC (BTQ_3126): flagellar transcriptional regulator FlhC [K02402]
- kdpE (BTQ_1048): KDP operon transcriptional regulatory protein kdpE [K07667]
- BTQ_826: lysR substrate binding domain protein [K20527; EC 7.4.2.8]
- BTQ_1188: bacterial extracellular solute-binding family protein [K02055]
- BTQ_3935: bacterial extracellular solute-binding family protein [K02055]
- BTQ_3937: binding--dependent transport system inner membrane component family protein [K02053]
- BTQ_1185: binding--dependent transport system inner membrane component family protein [K02053]
- BTQ_1187: binding--dependent transport system inner membrane component family protein [K02053]
- BTQ_3936: binding--dependent transport system inner membrane component family protein [K02054]
- BTQ_1184: ABC transporter family protein [K02052]
- BTQ_3934: ABC transporter family protein [K02052]
- BTQ_3236: receptor ligand binding region family protein [K01999]
- BTQ_3260: receptor ligand binding region family protein [K01999]
- BTQ_3097: receptor ligand binding region family protein [K01999]
- BTQ_4836: receptor ligand binding region family protein [K01999]
- BTQ_68: periplasmic binding domain protein [K01999]
- BTQ_1078: periplasmic binding domain protein [K01999]
- braC (BTQ_5123): leucine-, isoleucine-, valine-, threonine-, and alanine-binding protein [K01999]
- BTQ_2154: receptor ligand binding region family protein [K01999]
- BTQ_3: branched-chain amino acid ABC transporter, periplasmic branched-chain amino acid-binding protein [K01999]
- BTQ_4885: receptor ligand binding region family protein [K01999]
- BTQ_3261: hypothetical protein [K01999]
- BTQ_3259: branched-chain amino acid transport system / permease component family protein [K01997]
- BTQ_1371: branched-chain amino acid transport system / permease component family protein [K01997]
- BTQ_67: branched-chain amino acid transport system / permease component family protein [K01997]
- BTQ_5122: branched-chain amino acid transport system / permease component family protein [K01997]
- BTQ_2: branched-chain amino acid transport system / permease component family protein [K01997]
- BTQ_805: branched-chain amino acid transport system / permease component family protein [K01997]
- BTQ_3258: branched-chain amino acid transport system / permease component family protein [K01995]
- BTQ_1372: branched-chain amino acid transport system / permease component family protein [K01995]
- BTQ_806: branched-chain amino acid transport system / permease component family protein [K01998]
- BTQ_5121: branched-chain amino acid transport system / permease component family protein [K01998]
- BTQ_1: branched-chain amino acid transport system / permease component family protein [K01998]
- BTQ_66: branched-chain amino acid transport system / permease component family protein [K01998]
- BTQ_65: ABC transporter family protein [K01995]
- BTQ_807: ABC transporter family protein [K01995]
- BTQ_5120: ABC transporter family protein [K01995]
- BTQ_5: ABC transporter family protein [K01995]
- BTQ_1373: ABC transporter family protein [K01996]
- BTQ_3257: ABC transporter family protein [K01996]
- livF (BTQ_5119): high-affinity branched-chain amino acid transport ATP-binding protein LivF [K01996]
- BTQ_808: ABC transporter family protein [K01996]
- BTQ_4: ABC transporter family protein [K01996]
- BTQ_64: ABC transporter family protein [K01996]
- BTQ_4797: sigma-70, region 4 family protein [K19666]
- BTQ_4969: bacterial regulatory s, luxR family protein [K19666]
- BTQ_4090: autoinducer synthetase family protein [K20250; EC 2.3.1.184]
- BTQ_4091: bacterial regulatory s, luxR family protein [K19731]
- BTQ_4103: thermolysin metallopeptidase, catalytic domain protein [K20273]
- BTQ_5135: peptidase propeptide and YPEB domain protein [K20274]
- fadD (BTQ_1492): long-chain-fatty-acid--CoA ligase [K01897; EC 6.2.1.3]
- BTQ_2823: AMP-binding enzyme family protein [K01897; EC 6.2.1.3]
- BTQ_5083: AMP-binding enzyme family protein [K01897; EC 6.2.1.3]
- BTQ_746: AMP-binding enzyme family protein [K01897; EC 6.2.1.3]
- BTQ_3579: AMP-binding enzyme family protein [K01897; EC 6.2.1.3]
- BTQ_766: cyclic nucleotide-binding domain protein [K10914]
- BTQ_709: ferric uptake regulator family protein [K09823]
- BTQ_1151: bacterial transcriptional regulator family protein [K20329]
- ribA (BTQ_4800): GTP cyclohydrolase II [K01497; EC 3.5.4.25]
- BTQ_4569: GTP cyclohydrolase II family protein [K01497; EC 3.5.4.25]
- BTQ_4568: WD domain, G-beta repeat family protein [K20332]
- BTQ_4566: formylglycine-generating sulfatase enzyme family protein [K20333]
- ribD (BTQ_2381): riboflavin biosynthesis protein RibD [K11752; EC 3.5.4.26, 1.1.1.193]
- ribD (BTQ_4565): riboflavin biosynthesis protein RibD [K11752; EC 3.5.4.26, 1.1.1.193]
- BTQ_4572: efflux transporter, RND family, MFP subunit [K18306]
- BTQ_4571: acrB/AcrD/AcrF family protein [K18307]
- oprM (BTQ_700): outer membrane protein oprM [K18139]
- oprM (BTQ_4570): outer membrane protein oprM [K18139]
- BTQ_3733: efflux transporter, outer membrane factor (OMF) lipo, NodT family protein [K18139]
- oppA (BTQ_5504): periplasmic oligopeptide-binding protein [K15580]
- oppB (BTQ_5503): oligopeptide transport system permease protein oppB [K15581]
- BTQ_5502: binding--dependent transport system inner membrane component family protein [K15582]
- BTQ_5501: oligopeptide/dipeptide ABC transporter, ATP-binding, C-terminal domain protein [K15583]
- BTQ_5500: oligopeptide/dipeptide ABC transporter, ATP-binding, C-terminal domain protein [K10823]
- BTQ_4716: bacterial extracellular solute-binding s, 5 Middle family protein [K02035]
- BTQ_4729: bacterial extracellular solute-binding s, 5 Middle family protein [K02035]
- BTQ_4730: binding--dependent transport system inner membrane component family protein [K02033]
- BTQ_4731: binding--dependent transport system inner membrane component family protein [K02034]
- BTQ_4732: ABC transporter family protein [K02031]
- BTQ_4733: ABC transporter family protein [K02032]
- yidC (BTQ_3177): membrane protein insertase, YidC/Oxa1 family, N-terminal domain protein [K03217]
- BTQ_4705: subtilase family protein [K14645; EC 3.4.21.-]
- BTQ_3671: subtilase family protein [K14645; EC 3.4.21.-]
- secE (BTQ_3017): preprotein translocase, SecE subunit [K03073]
- secG (BTQ_1083): preprotein translocase, SecG subunit [K03075]
- secY (BTQ_2983): preprotein translocase, SecY subunit [K03076]
- yajC (BTQ_2655): preprotein translocase, YajC subunit [K03210]
- secA (BTQ_2801): preprotein translocase, SecA subunit [K03070; EC 7.4.2.8]
- ftsY (BTQ_488): signal recognition particle-docking protein FtsY [K03110]
- secB (BTQ_440): protein-export chaperone SecB [K03071]
- ffh (BTQ_2779): signal recognition particle protein [K03106; EC 3.6.5.4]
- BTQ_339: phospholipase C, phosphocholine-specific [K01114; EC 3.1.4.3]
- BTQ_4394: phosphoesterase family protein [K01114; EC 3.1.4.3]
- BTQ_4926: phosphoesterase family protein [K01114; EC 3.1.4.3]
- BTQ_2153: phospholipase C, phosphocholine-specific [K01114; EC 3.1.4.3]
- BTQ_3371: phospholipase C, phosphocholine-specific [K01114; EC 3.1.4.3]
